putrescine biosynthesis II in an organism or community that the file does not name
Subsystem of C_comes_ATCC27758 (cumbof/muODE), a genome-scale metabolic model of an organism or community that the file does not name. It holds 3 reactions and 3 genes.

- H+ + L-Arginine => CO2 + Agmatine in the cytosol. L-arginine carboxy-lyase (agmatine-forming) (EC 4.1.1.19), encoded by NZ_DS499531_1_5.
- H2O + Agmatine => NH3 + N-Carbamoylputrescine in the cytosol. Agmatine iminohydrolase (EC 3.5.3.12), encoded by NZ_DS499549_1_4.
- 2 H+ + H2O + N-Carbamoylputrescine => CO2 + NH3 + Putrescine in the cytosol. N-Carbamoylputrescine amidohydrolase (EC 3.5.1.53), encoded by NZ_DS499549_1_3.